A KEGG organism pathway
Organism: Weeksella virosa (Prokaryotes > Bacteria > Bacteroidota > Weeksella)
Projected from a reference pathway through KEGG orthologs, so not all of it need apply to this organism.

## Reaction sequence 1
1. D-Fructose 6-phosphate + D-Glyceraldehyde 3-phosphate <=> D-Erythrose 4-phosphate + D-Xylulose 5-phosphate (R01067, EC 2.2.1.1). Catalysed by transketolase: Weevi_0544, Weevi_0546.
2. D-Erythrose 4-phosphate + D-Fructose 6-phosphate <=> Sedoheptulose 7-phosphate + D-Glyceraldehyde 3-phosphate. Sedoheptulose 7-phosphate + D-Glyceraldehyde 3-phosphate <=> D-Erythrose 4-phosphate + D-Fructose 6-phosphate (R08575, EC 2.2.1.2). Catalysed by transaldolase: Weevi_1653.
3. Sedoheptulose 7-phosphate + D-Glyceraldehyde 3-phosphate <=> D-Ribose 5-phosphate + D-Xylulose 5-phosphate (R01641, EC 2.2.1.1). Catalysed by transketolase: Weevi_0544, Weevi_0546.
4. D-Xylulose 5-phosphate <=> D-Ribulose 5-phosphate. D-Ribulose 5-phosphate <=> D-Xylulose 5-phosphate (R01529, EC 5.1.3.1). Catalysed by ribulose-phosphate 3-epimerase: Weevi_1126.
5. D-Ribulose 5-phosphate <=> D-Ribose 5-phosphate. D-Ribose 5-phosphate <=> D-Ribulose 5-phosphate (R01056, EC 5.3.1.6). Catalysed by ribose 5-phosphate isomerase B: Weevi_1017.

## Reaction sequence 2 (genes listed for only part of it)
1. CO2 + D-Ribulose 1,5-bisphosphate <=> 3-Phospho-D-glycerate. Reaction R00024. No gene is listed for this step.
2. 3-Phospho-D-glycerate <=> 3-Phospho-D-glyceroyl phosphate. ATP + 3-Phospho-D-glycerate <=> ADP + 3-Phospho-D-glyceroyl phosphate (R01512, EC 2.7.2.3). Catalysed by phosphoglycerate kinase: Weevi_1018.
3. 3-Phospho-D-glyceroyl phosphate <=> D-Glyceraldehyde 3-phosphate. D-Glyceraldehyde 3-phosphate + Orthophosphate + NAD+ <=> 3-Phospho-D-glyceroyl phosphate + NADH + H+ (R01061, EC 1.2.1.12). Catalysed by glyceraldehyde 3-phosphate dehydrogenase (phosphorylating): Weevi_1166, Weevi_1530.
4. D-Glyceraldehyde 3-phosphate <=> Glycerone phosphate (R01015, EC 5.3.1.1). Catalysed by triosephosphate isomerase (TIM): Weevi_1499.
5. D-Glyceraldehyde 3-phosphate + Glycerone phosphate <=> D-Fructose 1,6-bisphosphate. D-Fructose 1,6-bisphosphate <=> Glycerone phosphate + D-Glyceraldehyde 3-phosphate (R01068, EC 4.1.2.13). Catalysed by fructose-bisphosphate aldolase, class II: Weevi_0668.
6. D-Fructose 1,6-bisphosphate <=> D-Fructose 6-phosphate. D-Fructose 1,6-bisphosphate + H2O <=> D-Fructose 6-phosphate + Orthophosphate (R00762, EC 3.1.3.11). Catalysed by fructose-1,6-bisphosphatase I: Weevi_1139.
7. D-Fructose 6-phosphate + D-Glyceraldehyde 3-phosphate <=> D-Erythrose 4-phosphate + D-Xylulose 5-phosphate. Reaction R01067 (Weevi_0544, Weevi_0546), as in step 1 of reaction sequence 1.
8. D-Erythrose 4-phosphate + Glycerone phosphate <=> Sedoheptulose 1,7-bisphosphate. Sedoheptulose 1,7-bisphosphate <=> Glycerone phosphate + D-Erythrose 4-phosphate (R01829, EC 4.1.2.13). Catalysed by fructose-bisphosphate aldolase, class II: Weevi_0668.
9. From the product of step 7: D-Erythrose 4-phosphate + D-Fructose 6-phosphate <=> Sedoheptulose 7-phosphate + D-Glyceraldehyde 3-phosphate. Reaction R08575 (Weevi_1653), as in step 2 of reaction sequence 1.
10. From the product of step 8: Sedoheptulose 1,7-bisphosphate <=> Sedoheptulose 7-phosphate. Reaction R01845. No gene is listed for this step.
11. Sedoheptulose 7-phosphate + D-Glyceraldehyde 3-phosphate <=> D-Ribose 5-phosphate + D-Xylulose 5-phosphate. Reaction R01641 (Weevi_0544, Weevi_0546), as in step 3 of reaction sequence 1.
12. D-Ribose 5-phosphate <=> D-Ribulose 5-phosphate. Reaction R01056 (Weevi_1017), as in step 5 of reaction sequence 1.
13. From the product of step 11: D-Xylulose 5-phosphate <=> D-Ribulose 5-phosphate. Reaction R01529 (Weevi_1126), as in step 4 of reaction sequence 1.
14. D-Ribulose 5-phosphate <=> D-Ribulose 1,5-bisphosphate. Reaction R01523. No gene is listed for this step.

## Reaction sequence 3 (genes listed for only part of it)
1. beta-D-Glucose 6-phosphate <=> D-Glucono-1,5-lactone 6-phosphate. Reaction R02736 or R10907. No gene is listed for this step.
2. D-Glucono-1,5-lactone 6-phosphate <=> 6-Phospho-D-gluconate. Reaction R02035. No gene is listed for this step.
3. 6-Phospho-D-gluconate <=> D-Ribulose 5-phosphate. Reaction R01528 or R10221. No gene is listed for this step.
4. D-Ribulose 5-phosphate <=> D-Xylulose 5-phosphate. Reaction R01529 (Weevi_1126), as in step 4 of reaction sequence 1.
5. From the product of step 3: D-Ribulose 5-phosphate <=> D-Ribose 5-phosphate. Reaction R01056 (Weevi_1017), as in step 5 of reaction sequence 1.
6. D-Ribose 5-phosphate + D-Xylulose 5-phosphate <=> Sedoheptulose 7-phosphate + D-Glyceraldehyde 3-phosphate. Reaction R01641 (Weevi_0544, Weevi_0546), as in step 3 of reaction sequence 1.
7. Sedoheptulose 7-phosphate + D-Glyceraldehyde 3-phosphate <=> D-Erythrose 4-phosphate + D-Fructose 6-phosphate. Reaction R08575 (Weevi_1653), as in step 2 of reaction sequence 1.
8. D-Erythrose 4-phosphate + D-Xylulose 5-phosphate <=> D-Fructose 6-phosphate + D-Glyceraldehyde 3-phosphate. Reaction R01067 (Weevi_0544, Weevi_0546), as in step 1 of reaction sequence 1.
9. D-Fructose 6-phosphate <=> alpha-D-Glucose 6-phosphate. alpha-D-Glucose 6-phosphate <=> D-Fructose 6-phosphate (R13199, EC 5.3.1.9). Catalysed by glucose-6-phosphate isomerase: Weevi_0849.
10. alpha-D-Glucose 6-phosphate <=> beta-D-Glucose 6-phosphate (R02739, EC 5.3.1.9). Catalysed by glucose-6-phosphate isomerase: Weevi_0849.

## Further reactions
Acetyl-CoA <=> Malonyl-CoA. ATP + Acetyl-CoA + HCO3- <=> ADP + Orthophosphate + Malonyl-CoA (R00742, EC 6.4.1.2). Catalysed by acetyl-CoA carboxylase, biotin carboxylase subunit: Weevi_1452; acetyl-CoA carboxylase carboxyl transferase subunit alpha: Weevi_1939; acetyl-CoA carboxylase carboxyl transferase subunit beta: Weevi_0669; acetyl-CoA carboxylase biotin carboxyl carrier protein: Weevi_1451.
(S)-Methylmalonyl-CoA <=> (R)-Methylmalonyl-CoA. (R)-Methylmalonyl-CoA <=> (S)-Methylmalonyl-CoA (R02765, EC 5.1.99.1). Catalysed by methylmalonyl-CoA/ethylmalonyl-CoA epimerase: Weevi_0037.
(R)-Methylmalonyl-CoA <=> Succinyl-CoA (R00833, EC 5.4.99.2). Catalysed by methylmalonyl-CoA mutase: Weevi_1269, Weevi_1811.
Succinate <=> Fumarate. Quinone + Succinate <=> Hydroquinone + Fumarate (R02164, EC 1.3.5.1). Catalysed by succinate dehydrogenase flavoprotein subunit: Weevi_0470; succinate dehydrogenase iron-sulfur subunit: Weevi_0469; succinate dehydrogenase cytochrome b subunit: Weevi_0471.
Fumarate <=> (S)-Malate. (S)-Malate <=> Fumarate + H2O (R01082, EC 4.2.1.2). Catalysed by fumarate hydratase, class II: Weevi_1868.
(S)-3-Hydroxybutanoyl-CoA <=> Acetoacetyl-CoA. (S)-3-Hydroxybutanoyl-CoA + NAD+ <=> Acetoacetyl-CoA + NADH + H+ (R01975, EC 1.1.1.35). Catalysed by 3-hydroxyacyl-CoA dehydrogenase: Weevi_0400.
Acetoacetyl-CoA <=> Acetyl-CoA. 2 Acetyl-CoA <=> CoA + Acetoacetyl-CoA (R00238, EC 2.3.1.16, 2.3.1.9). Catalysed by acetyl-CoA C-acetyltransferase: Weevi_1938; acetyl-CoA acyltransferase: Weevi_0399.
Succinate <=> Succinyl-CoA. ATP + Succinate + CoA <=> ADP + Orthophosphate + Succinyl-CoA (R00405, EC 6.2.1.5). Catalysed by succinyl-CoA synthetase alpha subunit: Weevi_0496; succinyl-CoA synthetase beta subunit: Weevi_0675.
2-Oxoglutarate <=> Isocitrate. Isocitrate + NADP+ <=> 2-Oxoglutarate + CO2 + NADPH + H+ (R00267, EC 1.1.1.42). Catalysed by isocitrate dehydrogenase: Weevi_1186.
Isocitrate <=> cis-Aconitate. Isocitrate <=> cis-Aconitate + H2O (R01900, EC 4.2.1.3). Catalysed by aconitate hydratase: Weevi_0380, Weevi_1255.
cis-Aconitate <=> Citrate. Citrate <=> cis-Aconitate + H2O (R01325, EC 4.2.1.3). Catalysed by aconitate hydratase: Weevi_0380, Weevi_1255.
(2S)-Ethylmalonyl-CoA <=> (2R)-Ethylmalonyl-CoA (R09979, EC 5.1.99.1). Catalysed by methylmalonyl-CoA/ethylmalonyl-CoA epimerase: Weevi_0037.
Oxaloacetate + Acetyl-CoA <=> Citrate. Citrate + CoA <=> Acetyl-CoA + H2O + Oxaloacetate (R00351, EC 2.3.3.1). Catalysed by citrate synthase: Weevi_1514.
Isocitrate <=> Oxalosuccinate. Isocitrate + NADP+ <=> Oxalosuccinate + NADPH + H+ (R01899, EC 1.1.1.42). Catalysed by isocitrate dehydrogenase: Weevi_1186.
Oxalosuccinate <=> 2-Oxoglutarate. Oxalosuccinate <=> 2-Oxoglutarate + CO2 (R00268, EC 1.1.1.42). Catalysed by isocitrate dehydrogenase: Weevi_1186.
5-Oxopentanoate <=> Glutarate. 5-Oxopentanoate + NAD+ + H2O <=> Glutarate + NADH + H+ (R02401, EC 1.2.1.20). Catalysed by succinate-semialdehyde dehydrogenase / glutarate-semialdehyde dehydrogenase: Weevi_0451.
Glutaryl-CoA <=> Crotonoyl-CoA. Glutaryl-CoA + Electron-transferring flavoprotein <=> Crotonoyl-CoA + Reduced electron-transferring flavoprotein + CO2 (R02488, EC 1.3.8.6). Catalysed by glutaryl-CoA dehydrogenase: Weevi_0197, Weevi_2015.
L-2-Aminoadipate 6-semialdehyde <=> L-2-Aminoadipate (R13037). Catalysed by L-aminoadipate-semialdehyde dehydrogenase: Weevi_0196.
Glycine <=> L-Serine. 5,10-Methylenetetrahydrofolate + Glycine + H2O <=> Tetrahydrofolate + L-Serine (R00945, EC 2.1.2.1). Catalysed by glycine hydroxymethyltransferase: Weevi_1303.
2-Phospho-D-glycerate <=> Phosphoenolpyruvate. 2-Phospho-D-glycerate <=> Phosphoenolpyruvate + H2O (R00658, EC 4.2.1.11). Catalysed by enolase 1/2/3: Weevi_1513.
2-Hydroxy-6-ketononatrienedioate <=> 2-Hydroxy-2,4-pentadienoate. 2-Hydroxy-6-ketononatrienedioate + H2O <=> 2-Hydroxy-2,4-pentadienoate + Fumarate (R06789, EC 3.7.1.14). Catalysed by 2-hydroxy-6-oxonona-2,4-dienedioate hydrolase: Weevi_0693.
Phenylacetic acid <=> Phenylacetyl-CoA. ATP + Phenylacetic acid + CoA <=> AMP + Diphosphate + Phenylacetyl-CoA (R02539, EC 6.2.1.30). Catalysed by phenylacetate-CoA ligase: Weevi_1575.
Phenylacetyl-CoA <=> 2-(1,2-Epoxy-1,2-dihydrophenyl)acetyl-CoA. Phenylacetyl-CoA + Oxygen + NADPH + H+ <=> 2-(1,2-Epoxy-1,2-dihydrophenyl)acetyl-CoA + H2O + NADP+ (R09838, EC 1.14.13.149). Catalysed by ring-1,2-phenylacetyl-CoA epoxidase subunit PaaE: Weevi_2000.
(3S)-3-Hydroxyadipyl-CoA <=> 3-Oxoadipyl-CoA. (3S)-3-Hydroxyadipyl-CoA + NAD+ <=> 3-Oxoadipyl-CoA + NADH + H+ (R06941, EC 1.1.1.157). Catalysed by 3-hydroxybutyryl-CoA dehydrogenase: Weevi_1183.
3-Oxoadipyl-CoA <=> Succinyl-CoA. Succinyl-CoA + Acetyl-CoA <=> CoA + 3-Oxoadipyl-CoA (R00829, EC 2.3.1.16). Catalysed by acetyl-CoA acyltransferase: Weevi_0399.
Coenzyme M 7-mercaptoheptanoylthreonine-phosphate heterodisulfide <=> Coenzyme B + Coenzyme M. Coenzyme M 7-mercaptoheptanoylthreonine-phosphate heterodisulfide + Dihydromethanophenazine <=> Coenzyme B + Coenzyme M + Methanophenazine (R04540, EC 1.8.98.1). Catalysed by heterodisulfide reductase subunit D: Weevi_1441.
Acetate <=> Acetyl-CoA. ATP + Acetate + CoA <=> AMP + Diphosphate + Acetyl-CoA (R00235, EC 6.2.1.1). Catalysed by acetyl-CoA synthetase: Weevi_1470.
10-Formyltetrahydrofolate <=> 5,10-Methenyltetrahydrofolate. 5,10-Methenyltetrahydrofolate + H2O <=> 10-Formyltetrahydrofolate + H+ (R01655, EC 3.5.4.9). Catalysed by methylenetetrahydrofolate dehydrogenase (NADP+) / methenyltetrahydrofolate cyclohydrolase: Weevi_1060.
5,10-Methenyltetrahydrofolate <=> 5,10-Methylenetetrahydrofolate. 5,10-Methylenetetrahydrofolate + NADP+ <=> 5,10-Methenyltetrahydrofolate + NADPH (R01220, EC 1.5.1.5). Catalysed by methylenetetrahydrofolate dehydrogenase (NADP+) / methenyltetrahydrofolate cyclohydrolase: Weevi_1060.
L-Aspartate <=> 4-Phospho-L-aspartate. ATP + L-Aspartate <=> ADP + 4-Phospho-L-aspartate (R00480, EC 2.7.2.4). Catalysed by aspartate kinase: Weevi_1140.
4-Phospho-L-aspartate <=> L-Aspartate 4-semialdehyde. L-Aspartate 4-semialdehyde + Orthophosphate + NADP+ <=> 4-Phospho-L-aspartate + NADPH + H+ (R02291, EC 1.2.1.11). Catalysed by aspartate-semialdehyde dehydrogenase: Weevi_1032.
D-Fructose 6-phosphate <=> D-Fructose 1,6-bisphosphate. ATP + D-Fructose 6-phosphate <=> ADP + D-Fructose 1,6-bisphosphate (R00756, EC 2.7.1.11). Catalysed by 6-phosphofructokinase 1: Weevi_1531.
Oxaloacetate <=> Phosphoenolpyruvate. ATP + Oxaloacetate <=> ADP + Phosphoenolpyruvate + CO2 (R00341, EC 4.1.1.49). Catalysed by phosphoenolpyruvate carboxykinase (ATP): Weevi_1073.
Sulfite <=> Hydrogen sulfide. Hydrogen sulfide + 3 NADP+ + 3 H2O <=> Sulfite + 3 NADPH + 3 H+ (R00858, EC 1.8.1.2). Catalysed by sulfite reductase (NADPH) flavoprotein alpha-component: Weevi_0320.
Thiosulfate <=> Tetrathionate. 2 Thiosulfate + Decylubiquinone <=> Tetrathionate + Decylubiquinol (R07177, EC 1.8.5.2). Catalysed by thiosulfate dehydrogenase (quinone): Weevi_0873.
(S)-Malate <=> Oxaloacetate. (S)-Malate + Quinone <=> Oxaloacetate + Hydroquinone (R00361, EC 1.1.5.4). Catalysed by malate dehydrogenase (quinone): Weevi_0563.
Acetaldehyde <=> Acetate. Acetaldehyde + NAD+ + H2O <=> Acetate + NADH + H+ (R00710, EC 1.2.1.3). Catalysed by aldehyde dehydrogenase (NAD+): Weevi_0196.
Acetaldehyde <=> Acetate. Acetaldehyde + NADP+ + H2O <=> Acetate + NADPH + H+ (R00711, EC 1.2.1.-). Catalysed by aldehyde dehydrogenase: Weevi_R0033.
Succinate + 2-Hydroxy-2,4-pentadienoate <=> 2-Hydroxy-6-oxonona-2,4-diene-1,9-dioate. 2-Hydroxy-2,4-pentadienoate + Succinate <=> 2-Hydroxy-6-oxonona-2,4-diene-1,9-dioate + H2O (R02603, EC 3.7.1.14). Catalysed by 2-hydroxy-6-oxonona-2,4-dienedioate hydrolase: Weevi_0693.
Succinate <=> Succinyl-CoA. Succinyl-CoA + Acetate <=> Acetyl-CoA + Succinate (R10343, EC 2.8.3.18). Catalysed by succinyl-CoA:acetate CoA-transferase: Weevi_0491.
Fumarate + Acetoacetate <=> 4-Fumarylacetoacetate. Acetoacetate + Fumarate <=> 4-Fumarylacetoacetate + H2O (R01364, EC 3.7.1.2). Catalysed by fumarylacetoacetase: Weevi_0208.
Pyruvate <=> Phosphoenolpyruvate. ATP + Pyruvate <=> ADP + Phosphoenolpyruvate (R00200, EC 2.7.1.40). Catalysed by pyruvate kinase: Weevi_1068.
Pyruvate <=> Acetyl-CoA. Pyruvate + CoA + NAD+ <=> Acetyl-CoA + CO2 + NADH + H+ (R00209, EC 1.2.1.104). Catalysed by pyruvate dehydrogenase E1 component subunit alpha: Weevi_1492; pyruvate dehydrogenase E1 component subunit beta: Weevi_0968; dihydrolipoyl dehydrogenase: Weevi_1637, Weevi_1659; pyruvate dehydrogenase E2 component (dihydrolipoyllysine-residue acetyltransferase): Weevi_1493.
Succinate semialdehyde <=> Succinate. Succinate semialdehyde + NAD+ + H2O <=> Succinate + NADH + H+ (R00713, EC 1.2.1.16). Catalysed by succinate-semialdehyde dehydrogenase / glutarate-semialdehyde dehydrogenase: Weevi_0451.
Succinate semialdehyde <=> Succinate. Succinate semialdehyde + NADP+ + H2O <=> Succinate + NADPH + H+ (R00714, EC 1.2.1.16, 1.2.1.79). Catalysed by succinate-semialdehyde dehydrogenase / glutarate-semialdehyde dehydrogenase: Weevi_0451.
(S)-3-Hydroxybutanoyl-CoA <=> Acetoacetyl-CoA. (S)-3-Hydroxybutanoyl-CoA + NADP+ <=> Acetoacetyl-CoA + NADPH + H+ (R01976, EC 1.1.1.157). Catalysed by 3-hydroxybutyryl-CoA dehydrogenase: Weevi_1183.
2-Oxoglutarate <=> Succinyl-CoA. 2-Oxoglutarate + CoA + NAD+ <=> Succinyl-CoA + CO2 + NADH + H+ (R08549, EC 1.2.1.105). Catalysed by 2-oxoglutarate dehydrogenase E1 component: Weevi_0481; dihydrolipoyl dehydrogenase: Weevi_1637, Weevi_1659; 2-oxoglutarate dehydrogenase E2 component (dihydrolipoamide succinyltransferase): Weevi_0480, Weevi_0717.
L-Glutamate <=> L-Glutamyl-tRNA(Glu). tRNA(Glu) + L-Glutamate + ATP <=> L-Glutamyl-tRNA(Glu) + Diphosphate + AMP (R05578, EC 6.1.1.17). Catalysed by glutamyl-tRNA synthetase: Weevi_0883.
L-Glutamyl-tRNA(Glu) <=> (S)-4-Amino-5-oxopentanoate. L-Glutamyl-tRNA(Glu) + NADPH + H+ <=> (S)-4-Amino-5-oxopentanoate + tRNA(Glu) + NADP+ (R04109, EC 1.2.1.70). Catalysed by glutamyl-tRNA reductase: Weevi_0429.
(S)-4-Amino-5-oxopentanoate <=> 5-Aminolevulinate. 5-Aminolevulinate <=> (S)-4-Amino-5-oxopentanoate (R02272, EC 5.4.3.8). Catalysed by glutamate-1-semialdehyde 2,1-aminomutase: Weevi_1906.
5-Aminolevulinate <=> Porphobilinogen. 2 5-Aminolevulinate <=> Porphobilinogen + 2 H2O (R00036, EC 4.2.1.24). Catalysed by porphobilinogen synthase: Weevi_2002.
Porphobilinogen <=> Hydroxymethylbilane. 4 Porphobilinogen + H2O <=> Hydroxymethylbilane + 4 Ammonia (R00084, EC 2.5.1.61). Catalysed by hydroxymethylbilane synthase: Weevi_0430.
Hydroxymethylbilane <=> Uroporphyrinogen III. Hydroxymethylbilane <=> Uroporphyrinogen III + H2O (R03165, EC 4.2.1.75). Catalysed by uroporphyrinogen-III synthase: Weevi_1277.
3-Phospho-D-glycerate <=> 3-Phosphonooxypyruvate. 3-Phospho-D-glycerate + NAD+ <=> 3-Phosphonooxypyruvate + NADH + H+ (R01513, EC 1.1.1.95). Catalysed by D-3-phosphoglycerate dehydrogenase / 2-oxoglutarate reductase: Weevi_0416, Weevi_1011.
Glycerone phosphate <=> Methylglyoxal. Glycerone phosphate <=> Methylglyoxal + Orthophosphate (R01016, EC 4.2.3.3). Catalysed by methylglyoxal synthase: Weevi_1999.
D-Ribose 5-phosphate <=> 5-Phospho-alpha-D-ribose 1-diphosphate. ATP + D-Ribose 5-phosphate <=> AMP + 5-Phospho-alpha-D-ribose 1-diphosphate (R01049, EC 2.7.6.1). Catalysed by ribose-phosphate pyrophosphokinase: Weevi_0881.
L-Serine <=> O-Acetyl-L-serine. L-Serine + Acetyl-CoA <=> O-Acetyl-L-serine + CoA (R00586, EC 2.3.1.30). Catalysed by serine O-acetyltransferase: Weevi_1309.
Hydrogen sulfide + O-Acetyl-L-serine <=> Acetate + L-Cysteine. O-Acetyl-L-serine + Hydrogen sulfide <=> L-Cysteine + Acetate (R00897, EC 2.5.1.47). Catalysed by cysteine synthase: Weevi_1308.
L-Serine <=> 5,10-Methylenetetrahydromethanopterin. L-Serine + 5,6,7,8-Tetrahydromethanopterin <=> 5,10-Methylenetetrahydromethanopterin + Glycine + H2O (R09099, EC 2.1.2.1). Catalysed by glycine hydroxymethyltransferase: Weevi_1303.
2-Phospho-D-glycerate <=> 3-Phospho-D-glycerate (R01518, EC 5.4.2.12). Catalysed by 2,3-bisphosphoglycerate-independent phosphoglycerate mutase: Weevi_0633.
alpha-D-Glucose 6-phosphate <=> beta-D-Fructose 6-phosphate (R02740, EC 5.3.1.9). Catalysed by glucose-6-phosphate isomerase: Weevi_0849.
Homogentisate <=> 4-Maleylacetoacetate. Homogentisate + Oxygen <=> 4-Maleylacetoacetate (R02519, EC 1.13.11.5). Catalysed by homogentisate 1,2-dioxygenase: Weevi_0210.
L-Aspartate 4-semialdehyde <=> (2S,4S)-4-Hydroxy-2,3,4,5-tetrahydrodipicolinate. L-Aspartate 4-semialdehyde + Pyruvate <=> (2S,4S)-4-Hydroxy-2,3,4,5-tetrahydrodipicolinate + H2O (R10147, EC 4.3.3.7). Catalysed by 4-hydroxy-tetrahydrodipicolinate synthase: Weevi_2012.
3-Hydroxypimeloyl-CoA <=> 3-Oxopimeloyl-CoA. 3-Hydroxypimeloyl-CoA + NAD+ <=> 3-Oxopimeloyl-CoA + NADH + H+ (R05305, EC 1.1.1.35). Catalysed by 3-hydroxyacyl-CoA dehydrogenase: Weevi_0400.
3-Oxopimeloyl-CoA <=> Glutaryl-CoA. 3-Oxopimeloyl-CoA + CoA <=> Glutaryl-CoA + Acetyl-CoA (R05586, EC 2.3.1.16). Catalysed by acetyl-CoA acyltransferase: Weevi_0399.
Ammonia <=> L-Glutamine. ATP + L-Glutamate + Ammonia <=> ADP + Orthophosphate + L-Glutamine (R00253, EC 6.3.1.2). Catalysed by glutamine synthetase: Weevi_1214.
3'-Phosphoadenylyl sulfate <=> Adenylyl sulfate. 3'-Phosphoadenylyl sulfate + H2O <=> Adenylyl sulfate + Orthophosphate (R00508, EC 3.1.3.7). Catalysed by bifunctional oligoribonuclease and PAP phosphatase NrnA: Weevi_1602.
Thiosulfate <=> Sulfite. Thiosulfate + Cyanide ion <=> Sulfite + Thiocyanate (R01931, EC 2.8.1.1). Catalysed by thiosulfate/3-mercaptopyruvate sulfurtransferase: Weevi_2062; thiosulfate sulfurtransferase: Weevi_0464, Weevi_2018.
UDP-glucose <=> UDP-glucuronate. UDP-glucose + H2O + 2 NAD+ <=> UDP-glucuronate + 2 NADH + 2 H+ (R00286, EC 1.1.1.22). Catalysed by UDPglucose 6-dehydrogenase: Weevi_0961.
D-Fructose 1-phosphate <=> Glycerone phosphate. D-Fructose 1-phosphate <=> Glycerone phosphate + D-Glyceraldehyde (R02568, EC 4.1.2.13). Catalysed by fructose-bisphosphate aldolase, class II: Weevi_0668.
D-Glucose 1-phosphate <=> alpha-D-Glucose 6-phosphate (R00959, EC 5.4.2.2). Catalysed by phosphoglucomutase: Weevi_0576.
Cholesterol <=> Cholest-4-en-3-one. Cholesterol + Oxygen <=> Cholest-4-en-3-one + Hydrogen peroxide (R01459, EC 1.1.3.6). Catalysed by cholesterol oxidase: Weevi_2091.
Pyridoxamine <=> Pyridoxal. Pyridoxamine + H2O + Oxygen <=> Pyridoxal + Ammonia + Hydrogen peroxide (R01710, EC 1.4.3.5). Catalysed by pyridoxamine 5'-phosphate oxidase: Weevi_1647.
Pyridoxine <=> Pyridoxal. Pyridoxine + Oxygen <=> Pyridoxal + Hydrogen peroxide (R01711, EC 1.4.3.5). Catalysed by pyridoxamine 5'-phosphate oxidase: Weevi_1647.
2,4-Diketo-3-deoxy-L-fuconate <=> (S)-Lactate. 2,4-Diketo-3-deoxy-L-fuconate + H2O <=> (S)-Lactate + Pyruvate (R10691, EC 3.7.1.26). Catalysed by 2,4-didehydro-3-deoxy-L-rhamnonate hydrolase: Weevi_1537.
LL-2,6-Diaminoheptanedioate <=> meso-2,6-Diaminoheptanedioate (R02735, EC 5.1.1.7). Catalysed by diaminopimelate epimerase: Weevi_0713.
D-Allose 6-phosphate <=> D-Allulose 6-phosphate (R09030, EC 5.3.1.6). Catalysed by ribose 5-phosphate isomerase B: Weevi_1017.
3-Hydroxy-3-(4-methylpent-3-en-1-yl)glutaryl-CoA <=> 7-Methyl-3-oxo-6-octenoyl-CoA. 3-Hydroxy-3-(4-methylpent-3-en-1-yl)glutaryl-CoA <=> 7-Methyl-3-oxo-6-octenoyl-CoA + Acetate (R08090, EC 4.1.3.4). Catalysed by hydroxymethylglutaryl-CoA lyase: Weevi_0382.
7-Methyl-3-oxo-6-octenoyl-CoA <=> 5-Methylhex-4-enoyl-CoA + Acetyl-CoA. 7-Methyl-3-oxo-6-octenoyl-CoA + CoA <=> 5-Methylhex-4-enoyl-CoA + Acetyl-CoA (R08091, EC 2.3.1.16). Catalysed by acetyl-CoA acyltransferase: Weevi_0399.
5-Methyl-3-oxo-4-hexenoyl-CoA <=> 3-Methylcrotonyl-CoA. 5-Methyl-3-oxo-4-hexenoyl-CoA + CoA <=> 3-Methylcrotonyl-CoA + Acetyl-CoA (R08095, EC 2.3.1.16). Catalysed by acetyl-CoA acyltransferase: Weevi_0399.
O-Phospho-L-serine <=> 3-Phosphonooxypyruvate. O-Phospho-L-serine + 2-Oxoglutarate <=> 3-Phosphonooxypyruvate + L-Glutamate (R04173, EC 2.6.1.52). Catalysed by phosphoserine aminotransferase: Weevi_0417.
2,3,4,5-Tetrahydrodipicolinate <=> (2S,4S)-4-Hydroxy-2,3,4,5-tetrahydrodipicolinate. 2,3,4,5-Tetrahydrodipicolinate + NAD+ + H2O <=> (2S,4S)-4-Hydroxy-2,3,4,5-tetrahydrodipicolinate + NADH + H+ (R04198, EC 1.17.1.8). Catalysed by 4-hydroxy-tetrahydrodipicolinate reductase: Weevi_2095.
2,3,4,5-Tetrahydrodipicolinate <=> (2S,4S)-4-Hydroxy-2,3,4,5-tetrahydrodipicolinate. 2,3,4,5-Tetrahydrodipicolinate + NADP+ + H2O <=> (2S,4S)-4-Hydroxy-2,3,4,5-tetrahydrodipicolinate + NADPH + H+ (R04199, EC 1.17.1.8). Catalysed by 4-hydroxy-tetrahydrodipicolinate reductase: Weevi_2095.
2,3,4,5-Tetrahydrodipicolinate <=> N-Succinyl-2-L-amino-6-oxoheptanedioate. Succinyl-CoA + 2,3,4,5-Tetrahydrodipicolinate + H2O <=> CoA + N-Succinyl-2-L-amino-6-oxoheptanedioate (R04365, EC 2.3.1.117). Catalysed by 2,3,4,5-tetrahydropyridine-2,6-dicarboxylate N-succinyltransferase: Weevi_1918.
N-Succinyl-LL-2,6-diaminoheptanedioate <=> N-Succinyl-2-L-amino-6-oxoheptanedioate. N-Succinyl-LL-2,6-diaminoheptanedioate + 2-Oxoglutarate <=> N-Succinyl-2-L-amino-6-oxoheptanedioate + L-Glutamate (R04475, EC 2.6.1.17). Catalysed by acetylornithine/N-succinyldiaminopimelate aminotransferase: Weevi_0301, Weevi_2085.
Chloroacetaldehyde <=> Chloroacetic acid. Chloroacetaldehyde + NAD+ + H2O <=> Chloroacetic acid + NADH + H+ (R05286, EC 1.2.1.3). Catalysed by aldehyde dehydrogenase (NAD+): Weevi_0196.
trans-3-Chloroallyl aldehyde <=> trans-3-Chloroacrylic acid. trans-3-Chloroallyl aldehyde + H2O <=> trans-3-Chloroacrylic acid + 2 H+ (R05237, EC 1.2.1.3). Catalysed by aldehyde dehydrogenase (NAD+): Weevi_0196.
cis-3-Chloroallyl aldehyde <=> cis-3-Chloroacrylic acid. cis-3-Chloroallyl aldehyde + H2O <=> cis-3-Chloroacrylic acid + 2 H+ (R05238, EC 1.2.1.3). Catalysed by aldehyde dehydrogenase (NAD+): Weevi_0196.
Benzoylacetyl-CoA <=> Benzoyl-CoA. Benzoylacetyl-CoA + CoA <=> Benzoyl-CoA + Acetyl-CoA (R05506, EC 2.3.1.16). Catalysed by acetyl-CoA acyltransferase: Weevi_0399.
Trimethylamine N-oxide <=> Trimethylamine. Trimethylamine + NADPH + H+ + Oxygen <=> Trimethylamine N-oxide + NADP+ + H2O (R05623, EC 1.14.13.148). Catalysed by trimethylamine monooxygenase: Weevi_1215.
3,24-Dioxocholest-4-en-26-oyl-CoA <=> 3-Oxochol-4-en-24-oyl-CoA. 3,24-Dioxocholest-4-en-26-oyl-CoA + CoA <=> 3-Oxochol-4-en-24-oyl-CoA + Propanoyl-CoA (R13467, EC 2.3.1.16). Catalysed by acetyl-CoA acyltransferase: Weevi_0399.
3,22-Dioxochol-4-en-24-oyl-CoA <=> 3-Oxopregnene-20-carboxyl-CoA. 3,22-Dioxochol-4-en-24-oyl-CoA + CoA <=> 3-Oxopregnene-20-carboxyl-CoA + Acetyl-CoA (R13471, EC 2.3.1.16). Catalysed by acetyl-CoA acyltransferase: Weevi_0399.
3-[(3aS,4S,5R,7aS)-5-Hydroxy-7a-methyl-1-oxooctahydro-1H-inden-4-yl]-3-oxopropanoyl-CoA <=> (3aS,4S,5R,7aS)-5-Hydroxy-7a-methyl-1-oxooctahydro-1H-indene-4-carboxyl-CoA + Acetyl-CoA. 3-[(3aS,4S,5R,7aS)-5-Hydroxy-7a-methyl-1-oxooctahydro-1H-inden-4-yl]-3-oxopropanoyl-CoA + CoA <=> (3aS,4S,5R,7aS)-5-Hydroxy-7a-methyl-1-oxooctahydro-1H-indene-4-carboxyl-CoA + Acetyl-CoA (R13479, EC 2.3.1.16). Catalysed by acetyl-CoA acyltransferase: Weevi_0399.
9-Carboxy-6-methyl-3,7-dioxononanoyl-CoA <=> 7-Carboxy-4-methyl-5-oxoheptanoyl-CoA. 9-Carboxy-6-methyl-3,7-dioxononanoyl-CoA + CoA <=> 7-Carboxy-4-methyl-5-oxoheptanoyl-CoA + Acetyl-CoA (R13483, EC 2.3.1.16). Catalysed by acetyl-CoA acyltransferase: Weevi_0399.

## Other genes on the map
Weevi_1228: ferredoxin [K04755]

The pathway described above: Microbial metabolism in diverse environments - Weeksella virosa
KEGG pathway wvi01120
Class: Pathway map

## Modules complete in this genome
Pentose phosphate pathway, non-oxidative phase, fructose-6P => ribose-5P (M00007)
